AGORA2 Cutibacterium acnes TypeIA2 P acn17: Glutamate metabolism
Organism: Cutibacterium acnes TypeIA2 P acn17
8 reactions and 13 genes.

1. glutamate racemase (GLUR), EC 5.1.1.3
   D-Glutamate <-> L-glutamate  (cytosol)
   Genes: 1114967.3.1723.peg

2. ATP:L-glutamate 1-phosphotransferase (G1PT)
   ATP + L-glutamate + H+ <-> ADP + L-Glutamyl 1-phosphate  (cytosol)
   Genes: WP_002515073.1 or WP_002515585.1 or TIA2EST22_RS04115

3. Glutamine Synthetase (GLNS), EC 6.3.1.2
   ATP + L-glutamate + Ammonium -> ADP + L-glutamine + H+ + phosphate  (cytosol)
   Genes: 1114967.3.711_18.peg or 1114967.3.719_18.peg

4. L-Glutamate:NADP+ oxidoreductase (transaminating) (GLUOX), EC 1.4.1.13
   2 L-glutamate + NADP+ <-> 2-Oxoglutarate + L-glutamine + H+ + NADPH  (cytosol)
   Genes: TIA2EST22_RS05640 and TIA2EST22_RS05645

5. glutamate synthase (NADH2) (GLUSx), EC 1.4.1.13
   2-Oxoglutarate + L-glutamine + H+ + NADH -> 2 L-glutamate + NAD+  (cytosol)
   Genes: 1114967.3.1183_1.peg or 1114967.3.1184_2.peg or 1114967.3.177_2.peg

6. glutamate dehydrogenase (NAD) (GLUDxi), EC 1.4.1.4
   L-glutamate + H2O + NAD+ -> 2-Oxoglutarate + H+ + NADH + Ammonium  (cytosol)
   Genes: 1114967.3.1385_7.peg

7. 1-pyrroline-5-carboxylate dehydrogenase (P5CD), EC 1.5.1.12
   1-Pyrroline-5-carboxylate + 2 H2O + NAD+ -> L-glutamate + H+ + NADH  (cytosol)
   Genes: TIA2EST22_RS03155

8. 1-pyrroline-5-carboxylate dehydrogenase (PUTA3), EC 1.5.1.12
   L-Glutamate 5-semialdehyde + H2O + NAD+ -> L-glutamate + 2 H+ + NADH  (cytosol)
   Genes: TIA2EST22_RS03155